Path2Models BMID000000140715: Phenylalanine, tyrosine and tryptophan biosynthesis
Organism: Mobiluncus curtisii (strain ATCC 43063 / DSM 2711 / V125)
26 reactions and 23 genes.
The model assigns no subsystems; reactions are grouped by the KEGG pathway of their KEGG reaction, so a group may be only a fragment of its pathway. Arrows are two-way because the pipeline did not curate directions.

1. L-serine hydro-lyase [adding 1-C-(indol-3-yl)glycerol 3-phosphate; L-tryptophan and glyceraldehyde-3-phosphate-forming], EC 4.2.1.20
   H2O + D-glyceraldehyde 3-phosphate + L-tryptophan zwitterion <-> L-serine + (1S,2R)-1-C-(indol-3-yl)glycerol 3-phosphate(2-)  (intracellular)
   Genes: trpB or MetaCyc_GH17_7_MONOMER

2. 1-(2-Carboxyphenylamino)-1-deoxy-D-ribulose-5-phosphate carboxy-lyase(cyclizing), EC 4.1.1.48
   H(+) + 1-(2-carboxylatophenylamino)-1-deoxy-D-ribulose 5-phosphate(3-) <-> CO(2) + H2O + (1S,2R)-1-C-(indol-3-yl)glycerol 3-phosphate(2-)  (intracellular)
   Genes: HMPREF0573_RS08120 or MetaCyc_GH17_1712_MONOMER

3. (1S,2R)-1-C-(indol-3-yl)glycerol 3-phosphate D-glyceraldehyde-3-phosphate-lyase, EC 4.1.2.8, 4.2.1.20
   indole + D-glyceraldehyde 3-phosphate <-> (1S,2R)-1-C-(indol-3-yl)glycerol 3-phosphate(2-)  (intracellular)
   Genes: MetaCyc_GH17_7_MONOMER

4. Prephenate:NAD+ oxidoreductase(decarboxylating), EC 1.3.1.12, 1.3.1.43, 1.3.1.52
   prephenate + NAD(+) <-> NADH(2-) + CO(2) + 3-(4-hydroxyphenyl)pyruvate  (intracellular)
   Genes: HMPREF0573_RS07935 or MetaCyc_GH17_1673_MONOMER

5. L-tyrosine:2-oxoglutarate aminotransferase, EC 2.6.1.1, 2.6.1.5, 2.6.1.57, 2.6.1.9
   2-oxoglutarate + L-tyrosine zwitterion <-> 3-(4-hydroxyphenyl)pyruvate + L-glutamate  (intracellular)
   Genes: HMPREF0573_RS09055 or MetaCyc_GH17_730_MONOMER

6. Prephenate:NADP+ oxidoreductase(decarboxylating), EC 1.3.1.13, 1.3.1.43
   CO(2) + 3-(4-hydroxyphenyl)pyruvate + NADPH <-> NADP(+) + prephenate  (intracellular)
   Genes: HMPREF0573_RS07935

7. Shikimate:NADP+ 3-oxidoreductase, EC 1.1.1.25, 1.1.1.282
   H(+) + NADPH + 3-Dehydroshikimate <-> NADP(+) + shikimate  (intracellular)
   Genes: HMPREF0573_RS08430 or MetaCyc_GH17_1776_MONOMER

8. ATP:shikimate 3-phosphotransferase, EC 2.7.1.71
   H(+) + 3-phosphoshikimate + ADP <-> ATP + shikimate  (intracellular)
   Genes: aroB or MetaCyc_GH17_1773_MONOMER

9. Shikimate:pyrroloquinoline-quinone 3-oxidoreductase, EC 1.1.5.8, 1.1.99.25
   3-Dehydroshikimate + pyrroloquinoline quinol(3-) <-> pyrroloquinoline quinone + shikimate  (intracellular)
   Genes: HMPREF0573_RS08430

10. shikimate:NAD+ 3-oxidoreductase, EC 1.1.1.-, 1.1.1.25, 1.1.1.282
   H(+) + NADH(2-) + 3-Dehydroshikimate <-> shikimate + NAD(+)  (intracellular)
   Genes: HMPREF0573_RS08430

11. L-phenylalanine:NAD+ oxidoreductase (deaminating), EC 1.4.1.20, 1.4.1.9
   H2O + NAD(+) + L-phenylalanine <-> H(+) + NADH(2-) + NH4(+) + keto-phenylpyruvate  (intracellular)
   Genes: HMPREF0573_RS09055

12. L-Phenylalanine:oxygen oxidoreductase (deaminating), EC 1.4.3.2
   H2O + dioxygen + L-phenylalanine <-> NH4(+) + keto-phenylpyruvate + hydrogen peroxide  (intracellular)
   Genes: HMPREF0573_RS09055

13. L-Tyrosine:oxygen oxidoreductase (deaminating), EC 1.4.3.2
   H(+) + H2O + dioxygen + L-tyrosine zwitterion <-> H(+) + NH4(+) + 3-(4-hydroxyphenyl)pyruvate + hydrogen peroxide  (intracellular)
   Genes: HMPREF0573_RS09055

14. L-tyrosine:pyruvate aminotransferase, EC 2.6.1.58
   pyruvate + L-tyrosine zwitterion <-> 3-(4-hydroxyphenyl)pyruvate + L-alanine zwitterion  (intracellular)
   Genes: HMPREF0573_RS09055

15. L-phenylalanine:pyruvate aminotransferase, EC 2.6.1.58
   pyruvate + L-phenylalanine <-> keto-phenylpyruvate + L-alanine zwitterion  (intracellular)
   Genes: HMPREF0573_RS09055

16. L-Phenylalanine:2-oxoglutarate aminotransferase, EC 2.6.1.1, 2.6.1.24, 2.6.1.42, 2.6.1.5, 2.6.1.57, 2.6.1.58, 2.6.1.60, 2.6.1.7, 2.6.1.9
   2-oxoglutarate + L-phenylalanine <-> keto-phenylpyruvate + L-glutamate  (intracellular)
   Genes: HMPREF0573_RS09055 or MetaCyc_GH17_1184_MONOMER

17. Chorismate pyruvate-lyase (amino-accepting), EC 4.1.3.27
   H(+) + anthranilate + pyruvate + L-glutamate <-> chorismate(2-) + L-glutamine zwitterion  (intracellular)

18. 5-O-(1-Carboxyvinyl)-3-phosphoshikimate phosphate-lyase (chorismate-forming), EC 4.2.3.5
   chorismate(2-) + phosphate <-> 5-O-(1-carboxylatovinyl)-3-phosphonatoshikimate  (intracellular)
   Genes: aroC or MetaCyc_GH17_1774_MONOMER

19. Phosphoenolpyruvate:3-phosphoshikimate 5-O-(1-carboxyvinyl)-transferase, EC 2.5.1.19
   3-phosphoshikimate + phosphoenolpyruvate <-> 5-O-(1-carboxylatovinyl)-3-phosphonatoshikimate + phosphate  (intracellular)
   Genes: aroA or MetaCyc_GH17_405_MONOMER

20. Chorismate pyruvatemutase, EC 5.4.99.5
   chorismate(2-) <-> prephenate  (intracellular)
   Genes: HMPREF0573_RS07000 or MetaCyc_GH17_1478_MONOMER

21. L-serine hydro-lyase (adding indole; L-tryptophan-forming), EC 4.2.1.122, 4.2.1.20
   H2O + L-tryptophan zwitterion <-> indole + L-serine  (intracellular)
   Genes: trpB or MetaCyc_GH17_7_MONOMER

22. Phosphoenolpyruvate:D-erythrose-4-phosphate C-(1-carboxyvinyl)transferase (phosphate hydrolysing, 2-carboxy-2-oxoethyl-forming), EC 2.5.1.54, 4.1.2.15
   H2O + D-erythrose 4-phosphate(2-) + phosphoenolpyruvate <-> 7-phospho-2-dehydro-3-deoxy-D-arabino-heptonate + phosphate  (intracellular)
   Genes: HMPREF0573_RS08790 or MetaCyc_GH17_1854_MONOMER

23. 2-Dehydro-3-deoxy-D-arabino-heptonate 7-phosphate phosphate-lyase (cyclyzing), EC 4.2.3.4, 4.6.1.3
   (-)-3-dehydroquinate + phosphate <-> 7-phospho-2-dehydro-3-deoxy-D-arabino-heptonate  (intracellular)
   Genes: aroB or MetaCyc_GH17_1773_MONOMER

24. 3-Dehydroquinate hydro-lyase, EC 4.2.1.10
   H2O + 3-Dehydroshikimate <-> (-)-3-dehydroquinate  (intracellular)
   Genes: HMPREF0573_RS01150 or MetaCyc_GH17_239_MONOMER

25. N-(5-Phospho-D-ribosyl)anthranilate:pyrophosphate phosphoribosyl-transferase, EC 2.4.2.18
   anthranilate + 5-phosphoribosyl diphosphate <-> diphosphate(3-) + N-(5-phosphonato-beta-D-ribosyl)anthranilate  (intracellular)

26. N-(5-Phospho-beta-D-ribosyl)anthranilate ketol-isomerase, EC 5.3.1.24
   N-(5-phosphonato-beta-D-ribosyl)anthranilate <-> 1-(2-carboxylatophenylamino)-1-deoxy-D-ribulose 5-phosphate(3-)  (intracellular)
   Genes: MetaCyc_GH17_1712_MONOMER

Genes: trpB, MetaCyc_GH17_7_MONOMER, HMPREF0573_RS09055, MetaCyc_GH17_730_MONOMER, MetaCyc_GH17_1184_MONOMER, HMPREF0573_RS08790, MetaCyc_GH17_1854_MONOMER, aroC, MetaCyc_GH17_1774_MONOMER, HMPREF0573_RS08120, MetaCyc_GH17_1712_MONOMER, HMPREF0573_RS07000, MetaCyc_GH17_1478_MONOMER, HMPREF0573_RS07935, MetaCyc_GH17_1673_MONOMER, aroA, MetaCyc_GH17_405_MONOMER, aroB, MetaCyc_GH17_1773_MONOMER, HMPREF0573_RS08430, MetaCyc_GH17_1776_MONOMER, HMPREF0573_RS01150, MetaCyc_GH17_239_MONOMER